One subsystem of bin25.mdl (vicru93/Community-scale-metabolic-modelling-in-AD), a genome-scale metabolic model of an organism or community that the file does not name: 9 reactions and 18 genes.
The model file names no subsystems; reactions are grouped by the subsystem or pathway that their identifiers have in BiGG, VMH, KEGG or MetaCyc, so a group may be only a fragment of its pathway.

1. Nicotinamide ribonucleotide phosphohydrolase, EC 3.1.3.5
   H2O + Nicotinamide ribonucleotide -> Phosphate + N-Ribosylnicotinamide  (cytosol)
   Genes: bin25_IDBA_re-assembly_contigs.fa_assembly.RAST.CDS.1905_mRNA and bin25_IDBA_re-assembly_contigs.fa_assembly.RAST.CDS.1905

2. N-Ribosylnicotinamide:orthophosphate ribosyltransferase, EC 2.4.2.1
   Phosphate + N-Ribosylnicotinamide <-> H+ + Nicotinamide + Ribose 1-phosphate  (cytosol)
   Genes: bin25_IDBA_re-assembly_contigs.fa_assembly.RAST.CDS.1283_mRNA and bin25_IDBA_re-assembly_contigs.fa_assembly.RAST.CDS.1283

3. Nicotinamide amidohydrolase, EC 3.5.1.4, 3.5.1.19
   H2O + Nicotinamide -> NH3 + Niacin  (cytosol)
   Genes: bin25_IDBA_re-assembly_contigs.fa_assembly.RAST.CDS.609 and bin25_IDBA_re-assembly_contigs.fa_assembly.RAST.CDS.609_mRNA

4. nicotinic acid mononucleotide pyrophosphorylase, EC 2.4.2.11, 6.3.4.21
   H2O + ATP + PRPP + Niacin -> ADP + Phosphate + PPi + H+ + Nicotinate ribonucleotide  (cytosol)
   Genes: bin25_IDBA_re-assembly_contigs.fa_assembly.RAST.CDS.1630 and bin25_IDBA_re-assembly_contigs.fa_assembly.RAST.CDS.1221_mRNA and bin25_IDBA_re-assembly_contigs.fa_assembly.RAST.CDS.1221 and bin25_IDBA_re-assembly_contigs.fa_assembly.RAST.CDS.1630_mRNA and bin25_IDBA_re-assembly_contigs.fa_assembly.RAST.CDS.1677 and bin25_IDBA_re-assembly_contigs.fa_assembly.RAST.CDS.1677_mRNA

5. Nicotinate D-ribonucleotide phosphohydrolase, EC 3.1.3.5
   H2O + Nicotinate ribonucleotide -> Phosphate + Nicotinate D-ribonucleoside  (cytosol)
   Genes: bin25_IDBA_re-assembly_contigs.fa_assembly.RAST.CDS.1905_mRNA and bin25_IDBA_re-assembly_contigs.fa_assembly.RAST.CDS.1905

6. Nicotinate D-ribonucleoside:orthophosphate ribosyltransferase, EC 2.4.2.1
   Phosphate + Nicotinate D-ribonucleoside <-> H+ + Niacin + Ribose 1-phosphate  (cytosol)
   Genes: bin25_IDBA_re-assembly_contigs.fa_assembly.RAST.CDS.1283_mRNA and bin25_IDBA_re-assembly_contigs.fa_assembly.RAST.CDS.1283

7. Nicotinate D-ribonucleotide:diphosphate phosphoribosyltransferase, EC 2.4.2.11
   PPi + Nicotinate ribonucleotide <-> PRPP + Niacin  (cytosol)
   Genes: bin25_IDBA_re-assembly_contigs.fa_assembly.RAST.CDS.1630 and bin25_IDBA_re-assembly_contigs.fa_assembly.RAST.CDS.1221_mRNA and bin25_IDBA_re-assembly_contigs.fa_assembly.RAST.CDS.1221 and bin25_IDBA_re-assembly_contigs.fa_assembly.RAST.CDS.1630_mRNA and bin25_IDBA_re-assembly_contigs.fa_assembly.RAST.CDS.1677 and bin25_IDBA_re-assembly_contigs.fa_assembly.RAST.CDS.1677_mRNA

8. ATP:NAD+ 2'-phosphotransferase, EC 2.7.1.23
   ATP + NAD <-> NADP + ADP + H+  (cytosol)
   Genes: bin25_IDBA_re-assembly_contigs.fa_assembly.RAST.CDS.658_mRNA and bin25_IDBA_re-assembly_contigs.fa_assembly.RAST.CDS.658

9. deamido-NAD+:ammonia ligase (AMP-forming), EC 6.3.5.1, 6.3.1.5
   ATP + NH3 + Deamido-NAD -> NAD + PPi + AMP + 2 H+  (cytosol)
   Genes: bin25_IDBA_re-assembly_contigs.fa_assembly.RAST.CDS.1220_mRNA and bin25_IDBA_re-assembly_contigs.fa_assembly.RAST.CDS.1220 and bin25_IDBA_re-assembly_contigs.fa_assembly.RAST.CDS.1676 and bin25_IDBA_re-assembly_contigs.fa_assembly.RAST.CDS.1676_mRNA

Subsystem: Nicotinate and nicotinamide metabolism